Nitrogen cycle - Corynebacterium striatum
KEGG pathway cstr01310
Organism: Corynebacterium striatum (Prokaryotes > Bacteria > Actinomycetota > Corynebacterium)
The steps and any description are KEGG's general ones. This genome's genes are matched to them by orthology.
Class: Pathway map

Denitrification, nitrate => nitrogen (module M00529, partly present)
(1) Nitrate => Nitrite. Nitrite + Acceptor + H2O <=> Nitrate + Reduced acceptor (R00798, EC 1.7.99.-). Catalysed by nitrate reductase / nitrite oxidoreductase, alpha subunit: CBE89_08250; nitrate reductase / nitrite oxidoreductase, beta subunit: CBE89_08255; nitrate reductase gamma subunit: CBE89_08265.
(2) Nitrite => Nitric oxide. Nitric oxide + H2O + Ferricytochrome c <=> Nitrite + Ferrocytochrome c + H+ (R00783, EC 1.7.2.1). Catalysed by nitrite reductase (NO-forming): CBE89_08270. Alternatively: Nitric oxide + H2O + Oxidized azurin <=> Nitrite + Reduced azurin + H+ (R00785, EC 1.7.2.1). Catalysed by nitrite reductase (NO-forming): CBE89_08270.
(3) Nitric oxide => Nitrous oxide. 2 Nitric oxide + 2 Ferrocytochrome c + 2 H+ <=> Nitrous oxide + 2 Ferricytochrome c + H2O (R00294, EC 1.7.2.5). Catalysed by nitric oxide reductase subunit B: CBE89_11085.
(4) Nitrous oxide => Nitrogen. Reaction R02804. No gene is listed for this step.

Further reactions
* Nitrate => Nitrite. Nitrate + Hydroquinone <=> Nitrite + Quinone + H2O (R09497, EC 1.7.5.1). Catalysed by nitrate reductase / nitrite oxidoreductase, alpha subunit: CBE89_08250; nitrate reductase / nitrite oxidoreductase, beta subunit: CBE89_08255; nitrate reductase gamma subunit: CBE89_08265.
